Cardiolipin Biosynthesis CL(12:0/i-22:0/i-24:0/25:0) (SMP0665520)

Organism: Rattus norvegicus
Category: Metabolite Pathway / Metabolic
Propagated by homology from SMP0225008

Description:
Cardiolipin (CL) is an important component of the inner mitochondrial membrane where it constitutes about 20% of the total lipid composition. It is essential for the optimal function of numerous enzymes that are involved in mitochondrial energy metabolism (Wikipedia). Cardiolipin biosynthesis occurs mainly in the mitochondria, but there also exists an alternative synthesis route for CDP-diacylglycerol that takes place in the endoplasmic reticulum. This second route may supplement this pathway. All membrane-localized enzymes are coloured dark green in the image. First, dihydroxyacetone phosphate (or glycerone phosphate) from glycolysis is used by the cytosolic enzyme glycerol-3-phosphate dehydrogenase [NAD(+)] to synthesize sn-glycerol 3-phosphate. Second, the mitochondrial outer membrane enzyme glycerol-3-phosphate acyltransferase esterifies an acyl-group to the sn-1 position of sn-glycerol 3-phosphate to form 1-acyl-sn-glycerol 3-phosphate (lysophosphatidic acid or LPA). Third, the enzyme 1-acyl-sn-glycerol-3-phosphate acyltransferase converts LPA into phosphatidic acid (PA or 1,2-diacyl-sn-glycerol 3-phosphate) by esterifying an acyl-group to the sn-2 position of the glycerol backbone. PA is then transferred to the inner mitochondrial membrane to continue cardiolipin synthesis. Fourth, magnesium-dependent phosphatidate cytidylyltransferase catalyzes the conversion of PA into CDP-diacylglycerol. Fifth, CDP-diacylglycerol--glycerol-3-phosphate 3-phosphatidyltransferase synthesizes phosphatidylglycerophosphate (PGP). Sixth, phosphatidylglycerophosphatase and protein-tyrosine phosphatase dephosphorylates PGP to form phosphatidylglycerol (PG). Last, cardiolipin synthase catalyzes the synthesis of cardiolipin by transferring a phosphatidyl group from a second CDP-diacylglycerol to PG. It requires a divalent metal cation cofactor.

References:
PMID 15057822, PMID 22673903, PMID 15489334, PMID 15632090